(05.2) Pentose Phosphate Pathway: oxidative in an organism or community that the file does not name
Subsystem of Model Exported from COBRA Toolbox (Porthmeus/MeMoMe), a genome-scale metabolic model of an organism or community that the file does not name. It holds 4 reactions.

1. beta-D-Glucose-6-phosphate:NADP+ 1-oxoreductase (rxn01975), EC 1.1.1.49
   NADP + beta-D-Glucose 6-phosphate => H+ + NADPH + 6-phospho-D-glucono-1-5-lactone  (cytosol)

2. D-Glucose-6-phosphate:NADP+ 1-oxoreductase (rxn00604), EC 1.1.1.363, 1.1.1.49
   NADP + D-glucose-6-phosphate <=> H+ + NADPH + 6-phospho-D-glucono-1-5-lactone  (cytosol)

3. 6-Phospho-D-glucono-1,5-lactone lactonohydrolase (rxn01476), EC 3.1.1.31
   H2O + 6-phospho-D-glucono-1-5-lactone => H+ + 6-Phospho-D-gluconate  (cytosol)

4. 6-Phospho-D-gluconate:NADP+ 2-oxidoreductase (decarboxylating) (rxn01115), EC 1.1.1.351, 1.1.1.44
   NADP + 6-Phospho-D-gluconate => NADPH + CO2 + D-Ribulose5-phosphate  (cytosol)